1_base (AuReMe/MeneVal): GABA shunt
Organism: an organism or community that the file does not name
3 reactions and 5 genes.

- 4-aminobutanoate + 2-oxoglutarate <=> succinate semialdehyde + L-glutamate in the cytosol. 4-aminobutyrate aminotransferase, encoded by c3210.
- NAD(P)+ + H2O + L-glutamate <=> NAD(P)H + 2-oxoglutarate + ammonium + H+ in the cytosol. Putative glutamate dehydrogenase, encoded by (c0018) or (c2162).
- H+ + L-glutamate => CO2 + 4-aminobutanoate in the cytosol. Glutamate decarboxylase beta, encoded by (c4328 and c1922) or (c1922) or (c4328).